One subsystem of AspWSBS2006 (maureencarey/paradigm), a genome-scale metabolic model of an organism or community that the file does not name: 10 reactions and 6 genes.
The model file names no subsystems; reactions are grouped by the subsystem or pathway that their identifiers have in BiGG, VMH, KEGG or MetaCyc, so a group may be only a fragment of its pathway.

- D-Glucose 6-phosphate + NADP+ => 6-phospho-D-glucono-1,5-lactone + H+ + NADPH in the cytosol. Glucose 6-phosphate dehydrogenase (EC 1.1.1.49, 1.1.1.363), encoded by A8A55_0615-t41_1-p1.
- 6-phospho-D-glucono-1,5-lactone + H2O => 6-Phospho-D-gluconate + H+ in the cytosol. 6-phosphogluconolactonase (EC 3.1.1.31), encoded by A8A55_1627-t41_1-p1.
- 6-Phospho-D-gluconate + NADP+ => CO2 + NADPH + D-Ribulose 5-phosphate in the cytosol. Phosphogluconate dehydrogenase (EC 1.1.1.44, 1.1.1.351), encoded by A8A55_0331-t41_1-p1.
- D-Ribulose 5-phosphate => D-Xylulose 5-phosphate in the cytosol. Ribulose 5-phosphate 3-epimerase (EC 5.1.3.1), encoded by A8A55_1862-t41_1-p1.
- Alpha-D-Ribose 5-phosphate + D-Xylulose 5-phosphate => Glyceraldehyde 3-phosphate + Sedoheptulose 7-phosphate in the cytosol. Transketolase (EC 2.2.1.1), encoded by A8A55_0025-t41_1-p1.
- ATP + Sedoheptulose 7-phosphate => ADP + H+ + Sedoheptulose 1,7-bisphosphate in the cytosol. Phosphofructokinase (s7p) (EC 2.7.1.11), encoded by (A8A55_1174-t41_1-p1 and A8A55_1174-t41_1-p1) or A8A55_1174-t41_1-p1.
- D-Erythrose 4-phosphate + D-Xylulose 5-phosphate => D-Fructose 6-phosphate + Glyceraldehyde 3-phosphate in the cytosol. Transketolase (EC 2.2.1.1), encoded by A8A55_0025-t41_1-p1.
- 3 6-Phospho-D-gluconate + 3 NADP+ => 3 CO2 + 3 NADPH + 3 D-Ribulose 5-phosphate in the cytosol. Phosphogluconate Dehydrogenase, no gene assigned.
- Beta D glucose 6 phosphate + NADP+ => 6-phospho-D-glucono-1,5-lactone + H+ + NADPH in the cytosol. Beta-D-Glucose-6-phosphate NADP+ 1-oxoreductase (EC 1.1.1.49, 1.1.1.363), encoded by A8A55_0615-t41_1-p1.
- Alpha-D-glucose 6 phosphate + NADP+ => 6-phospho-D-glucono-1,5-lactone + H+ + NADPH in the cytosol. Glucose-6-phosphate-1-dehydrogenase (g6p-A) (EC 1.1.1.49), no gene assigned.

Genes: A8A55_0025-t41_1-p1, A8A55_0615-t41_1-p1, A8A55_0331-t41_1-p1, A8A55_1627-t41_1-p1, A8A55_1174-t41_1-p1, A8A55_1862-t41_1-p1

Subsystem: Pentose phosphate pathway